One subsystem of SRR9205993.asm1 (Gibbons-Lab/2021_microbiome_course_data), a genome-scale metabolic model of an organism or community that the file does not name: 75 reactions and 2 genes.
The model file names no subsystems; reactions are grouped by the subsystem or pathway that their identifiers have in BiGG, VMH, KEGG or MetaCyc, so a group may be only a fragment of its pathway.

reaction | equation | compartment | EC | gene rule | PMID
3 Hydroxyacyl ACPCoA Transacylase | (R)-3-Hydroxyoctanoyl-[acyl-carrier protein] + Coenzyme A ⇌ Acyl carrier protein + (R)-Hydroxyoctanoyl-CoA | cytosol | - | - | -
R hydroxy acyl CoA thioesterase  C80 | (R)-Hydroxyoctanoyl-CoA + H2O → 3 hydroxyoctanoic acid + Coenzyme A + H+ | cytosol | - | - | -
R 3 Hydroxyacid Acyl CoA Synthetase  C80 | 3 hydroxyoctanoic acid + ATP + Coenzyme A → (R)-Hydroxyoctanoyl-CoA + AMP + Diphosphate | cytosol | - | k141_37_3 | -
3R  3 Hydroxyacyl CoANADP oxidoreductase | 3-Oxooctanoyl-CoA + H+ + Nicotinamide adenine dinucleotide phosphate - reduced ⇌ (R)-Hydroxyoctanoyl-CoA + Nicotinamide adenine dinucleotide phosphate | cytosol | 1.1.1.36 | k141_29_57 | -
R 3 Hydroxyacid Acyl CoA Synthetase  C40 | ATP + (R)-3-Hydroxybutanoate + Coenzyme A → (R)-3-Hydroxybutyryl-CoA + AMP + Diphosphate | cytosol | - | k141_37_3 | -
3R  3 Hydroxyacyl CoANADP oxidoreductase | 3-Oxodecanoyl-CoA + H+ + Nicotinamide adenine dinucleotide phosphate - reduced ⇌ (R)-Hydroxydecanoyl-CoA + Nicotinamide adenine dinucleotide phosphate | cytosol | 1.1.1.36 | k141_29_57 | -
3 hydroxyacyl Coa dehydratase   3R  3 hydroxydecanoyl CoA | (R)-Hydroxydecanoyl-CoA ⇌ Trans-Dec-2-enoyl-CoA + H2O | cytosol | - | - | -
R hydroxy acyl CoA thioesterase  C100 | (R)-Hydroxydecanoyl-CoA + H2O → 3 hydroxydecanoic acid + Coenzyme A + H+ | cytosol | - | - | -
R 3 Hydroxyacid Acyl CoA Synthetase  C100 | 3 hydroxydecanoic acid + ATP + Coenzyme A → (R)-Hydroxydecanoyl-CoA + AMP + Diphosphate | cytosol | - | k141_37_3 | -
3R  3 Hydroxyacyl CoANADP oxidoreductase | 3 oxo 4Z decenoyl CoA + H+ + Nicotinamide adenine dinucleotide phosphate - reduced ⇌ 3 Hydroxy 4Z decenoyl CoA + Nicotinamide adenine dinucleotide phosphate | cytosol | - | k141_29_57 | -
3 hydroxyacyl Coa dehydratase   R  3 hydroxy  4Z  decenyl CoA | 3 Hydroxy 4Z decenoyl CoA ⇌ 2 trans 4 cis decadienoyl CoA + H2O | cytosol | - | - | -
R hydroxy phenyl acyl CoA thioesterase  C101 | 3 Hydroxy 4Z decenoyl CoA + H2O → 3 Hydroxy 4Z decenic acid + Coenzyme A + H+ | cytosol | - | - | -
R 3 Hydroxyacid Acyl CoA Synthetase  C101 | 3 Hydroxy 4Z decenic acid + ATP + Coenzyme A → 3 Hydroxy 4Z decenoyl CoA + AMP + Diphosphate | cytosol | - | k141_37_3 | -
R  Hydroxyacyl CoANADP oxidoreductase | 3-Oxododecanoyl-CoA + H+ + Nicotinamide adenine dinucleotide phosphate - reduced ⇌ (R)-3-Hydroxydodecanoyl-CoA + Nicotinamide adenine dinucleotide phosphate | cytosol | - | k141_29_57 | -
3 hydroxyacyl Coa dehydratase   3R  3 hydroxydodecanoyl CoA | (R)-3-Hydroxydodecanoyl-CoA ⇌ Trans-Dodec-2-enoyl-CoA + H2O | cytosol | - | - | -
R hydroxy acyl CoA thioesterase  C120 | (R)-3-Hydroxydodecanoyl-CoA + H2O → 3 Hydroxydodecanoic acid + Coenzyme A + H+ | cytosol | - | - | -
R 3 Hydroxyacid Acyl CoA Synthetase  C120 | 3 Hydroxydodecanoic acid + ATP + Coenzyme A → (R)-3-Hydroxydodecanoyl-CoA + AMP + Diphosphate | cytosol | - | k141_37_3 | -
R  Hydroxyacyl CoANADP oxidoreductase | 3 oxo 5Z dodedecenyl CoA + H+ + Nicotinamide adenine dinucleotide phosphate - reduced ⇌ (R)-Hydroxydodecanoyl-5-en-CoA + Nicotinamide adenine dinucleotide phosphate | cytosol | - | k141_29_57 | -
R hydroxy acyl CoA thioesterase  C121 | (R)-Hydroxydodecanoyl-5-en-CoA + H2O → 3 Hydroxydodecanoic 5 en acid + Coenzyme A + H+ | cytosol | - | - | -
R 3 Hydroxyacid Acyl CoA Synthetase  C121 | 3 Hydroxydodecanoic 5 en acid + ATP + Coenzyme A → (R)-Hydroxydodecanoyl-5-en-CoA + AMP + Diphosphate | cytosol | - | k141_37_3 | -
R  Hydroxyacyl CoANADP oxidoreductase | 3 oxo 6Z dodedecenyl CoA + H+ + Nicotinamide adenine dinucleotide phosphate - reduced ⇌ 3 hydroxy 6Z dodedecenyl CoA + Nicotinamide adenine dinucleotide phosphate | cytosol | - | k141_29_57 | -
R hydroxy acyl CoA thioesterase  C121d6 | 3 hydroxy 6Z dodedecenyl CoA + H2O → 3 Hydroxydodecanoic 6 en acid + Coenzyme A + H+ | cytosol | - | - | -
R 3 Hydroxyacid Acyl CoA Synthetase  C121d6 | 3 Hydroxydodecanoic 6 en acid + ATP + Coenzyme A → 3 hydroxy 6Z dodedecenyl CoA + AMP + Diphosphate | cytosol | - | k141_37_3 | -
3R  3 Hydroxyacyl CoANADP oxidoreductase | 3-Oxotetradecanoyl-CoA + H+ + Nicotinamide adenine dinucleotide phosphate - reduced ⇌ (R)-3-hydroxytetradecanoyl-coa + Nicotinamide adenine dinucleotide phosphate | cytosol | 1.1.1.36 | k141_29_57 | -
R hydroxy acyl CoA thioesterase  C140 | (R)-3-hydroxytetradecanoyl-coa + H2O → 3 Hydroxytetradecanoic acid + Coenzyme A + H+ | cytosol | - | - | -
R 3 Hydroxyacid Acyl CoA Synthetase  C140 | 3 Hydroxytetradecanoic acid + ATP + Coenzyme A → (R)-3-hydroxytetradecanoyl-coa + AMP + Diphosphate | cytosol | - | k141_37_3 | -
R  Hydroxyacyl CoANADP oxidoreductase | 3 oxo 5Z tetradecenyl CoA + H+ + Nicotinamide adenine dinucleotide phosphate - reduced ⇌ 3 hydroxy 5Z tetradecenyl CoA + Nicotinamide adenine dinucleotide phosphate | cytosol | - | k141_29_57 | -
R hydroxy acyl CoA thioesterase  C141 | 3 hydroxy 5Z tetradecenyl CoA + H2O → 3 hydroxy 5Z tetradecenic acid + Coenzyme A + H+ | cytosol | - | - | -
R 3 Hydroxyacid Acyl CoA Synthetase  C141 | 3 hydroxy 5Z tetradecenic acid + ATP + Coenzyme A → 3 hydroxy 5Z tetradecenyl CoA + AMP + Diphosphate | cytosol | - | k141_37_3 | -
R  Hydroxyacyl CoANADP oxidoreductase | 3 oxo 7Z tetradecenyl CoA + H+ + Nicotinamide adenine dinucleotide phosphate - reduced ⇌ (R)-3-hydroxy-cis-myristol-7-eoyl-CoA + Nicotinamide adenine dinucleotide phosphate | cytosol | - | k141_29_57 | -
R hydroxy acyl CoA thioesterase  C141 | (R)-3-hydroxy-cis-myristol-7-eoyl-CoA + H2O → 3 hydroxy cis myristol 7 en + Coenzyme A + H+ | cytosol | - | - | -
R 3 Hydroxyacid Acyl CoA Synthetase  C141 | 3 hydroxy cis myristol 7 en + ATP + Coenzyme A → (R)-3-hydroxy-cis-myristol-7-eoyl-CoA + AMP + Diphosphate | cytosol | - | k141_37_3 | -
R  Hydroxyacyl CoANADP oxidoreductase | 3 oxo 5Z 8Z tetradec dienyl CoA + H+ + Nicotinamide adenine dinucleotide phosphate - reduced ⇌ 3 hydroxy 5Z 8Z tetradecedienyl CoA + Nicotinamide adenine dinucleotide phosphate | cytosol | - | k141_29_57 | -
R hydroxy acyl CoA thioesterase  C142 | 3 hydroxy 5Z 8Z tetradecedienyl CoA + H2O → 3 hydroxy 5Z 8Z tetradecedienic acid + Coenzyme A + H+ | cytosol | - | - | -
R 3 Hydroxyacid Acyl CoA Synthetase  C142 | 3 hydroxy 5Z 8Z tetradecedienic acid + ATP + Coenzyme A → 3 hydroxy 5Z 8Z tetradecedienyl CoA + AMP + Diphosphate | cytosol | - | k141_37_3 | -
3R  3 Hydroxyacyl CoANADP oxidoreductase | 3-Oxohexanoyl-CoA + H+ + Nicotinamide adenine dinucleotide phosphate - reduced ⇌ (R)-Hydroxyhexanoyl-CoA + Nicotinamide adenine dinucleotide phosphate | cytosol | 1.1.1.36 | k141_29_57 | -
3 hydroxyacyl Coa dehydratase   3R  3 hydroxyhexanoyl CoA | (R)-Hydroxyhexanoyl-CoA ⇌ H2O + Trans-Hex-2-enoyl-CoA | cytosol | - | - | -
R hydroxy acyl CoA thioesterase  C60 | (R)-Hydroxyhexanoyl-CoA + H2O → 3 hydroxyhexanoic acid + Coenzyme A + H+ | cytosol | - | - | -
R 3 Hydroxyacid Acyl CoA Synthetase  C60 | 3 hydroxyhexanoic acid + ATP + Coenzyme A → (R)-Hydroxyhexanoyl-CoA + AMP + Diphosphate | cytosol | - | k141_37_3 | -
3R  3 Hydroxyacyl CoANADP oxidoreductase | 3 oxoheptanoyl CoA + H+ + Nicotinamide adenine dinucleotide phosphate - reduced ⇌ 3 Hydroxyheptanoyl CoA + Nicotinamide adenine dinucleotide phosphate | cytosol | - | k141_29_57 | -
R hydroxy acyl CoA thioesterase  C70 | 3 Hydroxyheptanoyl CoA + H2O → 3 hydroxyheptanoic acid + Coenzyme A + H+ | cytosol | - | - | -
R 3 Hydroxyacid Acyl CoA Synthetase  C70 | 3 hydroxyheptanoic acid + ATP + Coenzyme A → 3 Hydroxyheptanoyl CoA + AMP + Diphosphate | cytosol | - | k141_37_3 | -
3R  3 Hydroxyacyl CoANADP oxidoreductase | 3 Oxononanoyl CoA + H+ + Nicotinamide adenine dinucleotide phosphate - reduced ⇌ 3 Hydroxynonanoyl CoA + Nicotinamide adenine dinucleotide phosphate | cytosol | - | k141_29_57 | -
R hydroxy acyl CoA thioesterase  C90 | 3 Hydroxynonanoyl CoA + H2O → 3 hydroxynonanoic acid + Coenzyme A + H+ | cytosol | - | - | -
R 3 Hydroxyacid Acyl CoA Synthetase  C90 | 3 hydroxynonanoic acid + ATP + Coenzyme A → 3 Hydroxynonanoyl CoA + AMP + Diphosphate | cytosol | - | k141_37_3 | -
R  Hydroxyacyl CoANADP oxidoreductase | 3 Oxophenyldecanoyl CoA + H+ + Nicotinamide adenine dinucleotide phosphate - reduced ⇌ 3 Hydroxyphenyldecanoyl CoA + Nicotinamide adenine dinucleotide phosphate | cytosol | - | k141_29_57 | -
R hydroxy phenyl acyl CoA thioesterase  Phenyl C100 | 3 Hydroxyphenyldecanoyl CoA + H2O → 3 Hydroxy 10 phenyldecanoic acid + Coenzyme A + H+ | cytosol | - | - | -
R 3 Hydroxyacid Acyl CoA Synthetase  Phenyl C100 | 3 Hydroxy 10 phenyldecanoic acid + ATP + Coenzyme A → 3 Hydroxyphenyldecanoyl CoA + AMP + Diphosphate | cytosol | - | k141_37_3 | -
R  Hydroxyacyl CoANADP oxidoreductase | 3 Oxophenylbutanoyl CoA + H+ + Nicotinamide adenine dinucleotide phosphate - reduced ⇌ 3 Hydroxyphenylbutanoyl CoA + Nicotinamide adenine dinucleotide phosphate | cytosol | - | k141_29_57 | -
R hydroxy phenyl acyl CoA thioesterase  Phenyl C40 | 3 Hydroxyphenylbutanoyl CoA + H2O → 3 Hydroxyphenylbutanoic acid + Coenzyme A + H+ | cytosol | - | - | -
R 3 Hydroxyacid Acyl CoA Synthetase  Phenyl C40 | 3 Hydroxyphenylbutanoic acid + ATP + Coenzyme A → 3 Hydroxyphenylbutanoyl CoA + AMP + Diphosphate | cytosol | - | k141_37_3 | -
R  Hydroxyacyl CoANADP oxidoreductase | 3 Oxophenylpentanoyl CoA + H+ + Nicotinamide adenine dinucleotide phosphate - reduced ⇌ 3 Hydroxyphenylpentanoyl CoA + Nicotinamide adenine dinucleotide phosphate | cytosol | - | k141_29_57 | -
R hydroxy phenyl acyl CoA thioesterase  Phenyl C50 | 3 Hydroxyphenylpentanoyl CoA + H2O → 3 Hydroxy 5 phenylpentanoic acic + Coenzyme A + H+ | cytosol | - | - | -
R 3 Hydroxyacid Acyl CoA Synthetase  Phenyl C50 | 3 Hydroxy 5 phenylpentanoic acic + ATP + Coenzyme A → 3 Hydroxyphenylpentanoyl CoA + AMP + Diphosphate | cytosol | - | k141_37_3 | -
R  Hydroxyacyl CoANADP oxidoreductase | 3 Oxophenylhexanoyl CoA + H+ + Nicotinamide adenine dinucleotide phosphate - reduced ⇌ 3 Hydroxyphenylhexanoyl CoA + Nicotinamide adenine dinucleotide phosphate | cytosol | - | k141_29_57 | -
R hydroxy phenyl acyl CoA thioesterase  Phenyl C60 | 3 Hydroxyphenylhexanoyl CoA + H2O → 3 Hydroxy 6 phenylhexanoic acid + Coenzyme A + H+ | cytosol | - | - | -
R 3 Hydroxyacid Acyl CoA Synthetase  Phenyl C60 | 3 Hydroxy 6 phenylhexanoic acid + ATP + Coenzyme A → 3 Hydroxyphenylhexanoyl CoA + AMP + Diphosphate | cytosol | - | k141_37_3 | -
R  Hydroxyacyl CoANADP oxidoreductase | 3 Oxophenylheptanoyl CoA + H+ + Nicotinamide adenine dinucleotide phosphate - reduced ⇌ 3 Hydroxyphenylheptanoyl CoA + Nicotinamide adenine dinucleotide phosphate | cytosol | - | k141_29_57 | -
R hydroxy phenyl acyl CoA thioesterase  Phenyl C70 | 3 Hydroxyphenylheptanoyl CoA + H2O → 3 Hydroxy 7 phenylheptanoic acid + Coenzyme A + H+ | cytosol | - | - | -
R 3 Hydroxyacid Acyl CoA Synthetase  Phenyl C70 | 3 Hydroxy 7 phenylheptanoic acid + ATP + Coenzyme A → 3 Hydroxyphenylheptanoyl CoA + AMP + Diphosphate | cytosol | - | k141_37_3 | -
R  Hydroxyacyl CoANADP oxidoreductase | 3 Oxophenyloctanoyl CoA + H+ + Nicotinamide adenine dinucleotide phosphate - reduced ⇌ 3 Hydroxyphenyloctanoyl CoA + Nicotinamide adenine dinucleotide phosphate | cytosol | - | k141_29_57 | -
R hydroxy phenyl acyl CoA thioesterase  Phenyl C80 | 3 Hydroxyphenyloctanoyl CoA + H2O → 3 Hydroxy 8 phenyloctanoic acid + Coenzyme A + H+ | cytosol | - | - | -
R 3 Hydroxyacid Acyl CoA Synthetase  Phenyl C80 | 3 Hydroxy 8 phenyloctanoic acid + ATP + Coenzyme A → 3 Hydroxyphenyloctanoyl CoA + AMP + Diphosphate | cytosol | - | k141_37_3 | -
R  Hydroxyacyl CoANADP oxidoreductase | 3 Oxophenylnonanoyl CoA + H+ + Nicotinamide adenine dinucleotide phosphate - reduced ⇌ 3 Hydroxyphenylnonanoyl CoA + Nicotinamide adenine dinucleotide phosphate | cytosol | - | k141_29_57 | -
R hydroxy phenyl acyl CoA thioesterase  Phenyl C90 | 3 Hydroxyphenylnonanoyl CoA + H2O → 3 Hydroxy 9 phenylnonanoic acid + Coenzyme A + H+ | cytosol | - | - | -
R 3 Hydroxyacid Acyl CoA Synthetase  Phenyl C90 | 3 Hydroxy 9 phenylnonanoic acid + ATP + Coenzyme A → 3 Hydroxyphenylnonanoyl CoA + AMP + Diphosphate | cytosol | - | k141_37_3 | -
R  Hydroxyacyl CoANADP oxidoreductase | 3 Oxo 6 acetylthiohexanoyl CoA + H+ + Nicotinamide adenine dinucleotide phosphate - reduced ⇌ 3 Hydroxy 6 acetylthiohexanoyl CoA + Nicotinamide adenine dinucleotide phosphate | cytosol | - | k141_29_57 | -
R hydroxy acetylthio acyl CoA thioesterase  Acetylthio C60 | 3 Hydroxy 6 acetylthiohexanoyl CoA + H2O → 3 Hydroxy 6acetylthiohexanoic acid + Coenzyme A + H+ | cytosol | - | - | -
R 3 Hydroxyacid Acyl CoA Synthetase  Acetylthio C60 | 3 Hydroxy 6acetylthiohexanoic acid + ATP + Coenzyme A → 3 Hydroxy 6 acetylthiohexanoyl CoA + AMP + Diphosphate | cytosol | - | k141_37_3 | -
R 3 Hydroxyacid Acyl CoA Synthetase  C160 | 3 Hydroxyhexadecanoic acid + ATP + Coenzyme A → 3 Hydroxyhexadecanoyl CoA + AMP + Diphosphate | cytosol | - | k141_37_3 | -
R hydroxy acyl CoA thioesterase  C160 | 3 Hydroxyhexadecanoyl CoA + H2O → 3 Hydroxyhexadecanoic acid + Coenzyme A + H+ | cytosol | - | - | -
R 3 Hydroxyacid Acyl CoA Synthetase  C50 | 3 Hydroxypentanoic acid + ATP + Coenzyme A → 3 Hydroxpypentoyl CoA + AMP + Diphosphate | cytosol | - | k141_37_3 | -
R hydroxy acyl CoA thioesterase  C50 | 3 Hydroxpypentoyl CoA + H2O → 3 Hydroxypentanoic acid + Coenzyme A + H+ | cytosol | - | - | -
R 3 Hydroxyacid Acyl CoA Synthetase  Acetylthio C40 | 3 Hydroxy 4 acetylthiobutanoic acid + ATP + Coenzyme A → 3 Hydroxy 4 acetylthiobutanyl CoA + AMP + Diphosphate | cytosol | - | k141_37_3 | -
R hydroxy acetylthio acyl CoA thioesterase  Acetylthio C40 | 3 Hydroxy 4 acetylthiobutanyl CoA + H2O → 3 Hydroxy 4 acetylthiobutanoic acid + Coenzyme A + H+ | cytosol | - | - | -

Subsystem: PHAs Metabolism